Phenylalanine, tyrosine and tryptophan biosynthesis - Bordetella pertussis Tohama I
KEGG pathway bpe00400
Organism: Bordetella pertussis Tohama I (Prokaryotes > Bacteria > Betaproteobacteria > Bordetella)
Derived from the reference map by orthology, which does not show that the pathway is active here.
Class: Metabolism > Amino acid metabolism

[Shikimate pathway, phosphoenolpyruvate + erythrose-4P => chorismate (module M00022, complete in this genome)]
1) Phosphoenolpyruvate + D-Erythrose 4-phosphate => 2-Dehydro-3-deoxy-D-arabino-heptonate 7-phosphate. Phosphoenolpyruvate + D-Erythrose 4-phosphate + H2O <=> 2-Dehydro-3-deoxy-D-arabino-heptonate 7-phosphate + Orthophosphate (R01826, EC 2.5.1.54). Catalysed by 3-deoxy-7-phosphoheptulonate synthase: aroG (BP2908).
2) 2-Dehydro-3-deoxy-D-arabino-heptonate 7-phosphate => 3-Dehydroquinate. 2-Dehydro-3-deoxy-D-arabino-heptonate 7-phosphate <=> 3-Dehydroquinate + Orthophosphate (R03083, EC 4.2.3.4). Catalysed by 3-dehydroquinate synthase: aroB (BP3657).
3) 3-Dehydroquinate <=> 3-Dehydroshikimate. 3-Dehydroquinate <=> 3-Dehydroshikimate + H2O (R03084, EC 4.2.1.10). Catalysed by 3-dehydroquinate dehydratase II: aroQ (BP2998).
4) 3-Dehydroshikimate <=> Shikimate. Shikimate + NADP+ <=> 3-Dehydroshikimate + NADPH + H+ (R02413, EC 1.1.1.25). Catalysed by shikimate dehydrogenase: aroE (BP3004).
5) Shikimate => Shikimate 3-phosphate. ATP + Shikimate <=> ADP + Shikimate 3-phosphate (R02412, EC 2.7.1.71). Catalysed by shikimate kinase: aroK (BP3656).
6) Shikimate 3-phosphate <=> 5-O-(1-Carboxyvinyl)-3-phosphoshikimate. Phosphoenolpyruvate + Shikimate 3-phosphate <=> Orthophosphate + 5-O-(1-Carboxyvinyl)-3-phosphoshikimate (R03460, EC 2.5.1.19). Catalysed by 3-phosphoshikimate 1-carboxyvinyltransferase: aroA (BP0948).
7) 5-O-(1-Carboxyvinyl)-3-phosphoshikimate => Chorismate. 5-O-(1-Carboxyvinyl)-3-phosphoshikimate <=> Chorismate + Orthophosphate (R01714, EC 4.2.3.5). Catalysed by chorismate synthase: aroC (BP1462).

[Tryptophan biosynthesis, chorismate => tryptophan (module M00023, complete in this genome)]
1) Chorismate => Anthranilate. Chorismate + Ammonia <=> Anthranilate + Pyruvate + H2O (R00985, EC 4.1.3.27). Catalysed by anthranilate synthase component I: trpE (BP3264); anthranilate synthase component II: trpG (BP3263). Alternatively: Chorismate + L-Glutamine <=> Anthranilate + Pyruvate + L-Glutamate (R00986, EC 4.1.3.27). Catalysed by anthranilate synthase component I: trpE; anthranilate synthase component II: trpG.
2) Anthranilate <=> N-(5-Phospho-D-ribosyl)anthranilate. N-(5-Phospho-D-ribosyl)anthranilate + Diphosphate <=> Anthranilate + 5-Phospho-alpha-D-ribose 1-diphosphate (R01073, EC 2.4.2.18). Catalysed by anthranilate phosphoribosyltransferase: trpD (BP3262).
3) N-(5-Phospho-D-ribosyl)anthranilate <=> 1-(2-Carboxyphenylamino)-1-deoxy-D-ribulose 5-phosphate (R03509, EC 5.3.1.24). Catalysed by phosphoribosylanthranilate isomerase: trpF (BP1490).
4) 1-(2-Carboxyphenylamino)-1-deoxy-D-ribulose 5-phosphate <=> Indoleglycerol phosphate. 1-(2-Carboxyphenylamino)-1-deoxy-D-ribulose 5-phosphate <=> Indoleglycerol phosphate + CO2 + H2O (R03508, EC 4.1.1.48). Catalysed by indole-3-glycerol phosphate synthase: trpC (BP3261).
5) Indoleglycerol phosphate <=> L-Tryptophan. L-Serine + Indoleglycerol phosphate <=> L-Tryptophan + D-Glyceraldehyde 3-phosphate + H2O (R02722, EC 4.2.1.20). Catalysed by tryptophan synthase alpha chain: trpA (BP3590); tryptophan synthase beta chain: trpB (BP3589).

[Phenylalanine biosynthesis, chorismate => phenylpyruvate => phenylalanine (module M00024, complete in this genome)]
1) Chorismate <=> Prephenate (R01715, EC 5.4.99.5). Catalysed by chorismate mutase / prephenate dehydratase: pheA (BP0946).
2) Prephenate => Phenylpyruvate. Prephenate <=> Phenylpyruvate + H2O + CO2 (R01373, EC 4.2.1.51). Catalysed by chorismate mutase / prephenate dehydratase: pheA.
3) Phenylpyruvate <=> L-Phenylalanine. L-Phenylalanine + 2-Oxoglutarate <=> Phenylpyruvate + L-Glutamate (R00694, EC 2.6.1.1, 2.6.1.57, 2.6.1.9). Catalysed by aspartate aminotransferase: aspC (BP1185); histidinol-phosphate aminotransferase: hisC (BP3769), his1 (BP2194); aromatic-amino-acid transaminase: tyrB (BP2858), tyrB (BP1795).

[Tyrosine biosynthesis, chorismate => HPP => tyrosine (module M00025, complete in this genome)]
1) Chorismate <=> Prephenate. Reaction R01715 (pheA), as in step 1 of module M00024.
2) Prephenate <=> 3-(4-Hydroxyphenyl)pyruvate. Prephenate + NAD+ <=> 3-(4-Hydroxyphenyl)pyruvate + CO2 + NADH + H+ (R01728, EC 1.3.1.12). Catalysed by prephenate dehydrogenase: tyrA (BP0947).
3) 3-(4-Hydroxyphenyl)pyruvate <=> L-Tyrosine. L-Tyrosine + 2-Oxoglutarate <=> 3-(4-Hydroxyphenyl)pyruvate + L-Glutamate (R00734, EC 2.6.1.1, 2.6.1.57, 2.6.1.9). Catalysed by aspartate aminotransferase: aspC; histidinol-phosphate aminotransferase: hisC, his1; aromatic-amino-acid transaminase: tyrB.

[Further reactions]
Prephenate => L-Arogenate. Oxaloacetate + L-Arogenate <=> L-Aspartate + Prephenate (R01731, EC 2.6.1.57). Catalysed by aromatic-amino-acid transaminase: tyrB.
L-Arogenate => L-Phenylalanine. L-Arogenate <=> L-Phenylalanine + H2O + CO2 (R00691, EC 4.2.1.51). Catalysed by chorismate mutase / prephenate dehydratase: pheA.
Indoleglycerol phosphate <=> Indole. Indoleglycerol phosphate <=> Indole + D-Glyceraldehyde 3-phosphate (R02340, EC 4.2.1.20). Catalysed by tryptophan synthase alpha chain: trpA; tryptophan synthase beta chain: trpB.
Indole => L-Tryptophan. L-Serine + Indole <=> L-Tryptophan + H2O (R00674, EC 4.2.1.20). Catalysed by tryptophan synthase alpha chain: trpA; tryptophan synthase beta chain: trpB.

[Modules complete in this genome]
Shikimate pathway, phosphoenolpyruvate + erythrose-4P => chorismate (M00022)
Tryptophan biosynthesis, chorismate => tryptophan (M00023)
Phenylalanine biosynthesis, chorismate => phenylpyruvate => phenylalanine (M00024)
Tyrosine biosynthesis, chorismate => HPP => tyrosine (M00025)
